Pathway: Microbial metabolism in diverse environments - Mycobacterium lepraemurium (part 1 of 2)
KEGG pathway mlp01120
Organism: Mycobacterium lepraemurium (Prokaryotes > Bacteria > Actinomycetota > Mycobacterium)
Genes are placed on KEGG's reference pathway by orthology. The organism may not use every step.
Class: Pathway map

Pentose phosphate pathway (Pentose phosphate cycle) (module M00004, complete in this genome)
(1) beta-D-Glucose 6-phosphate <=> D-Glucono-1,5-lactone 6-phosphate. beta-D-Glucose 6-phosphate + NADP+ <=> D-Glucono-1,5-lactone 6-phosphate + NADPH + H+ (R02736, EC 1.1.1.363, 1.1.1.49). Catalysed by glucose-6-phosphate 1-dehydrogenase: MLM_1190, MLM_1747. Alternatively: beta-D-Glucose 6-phosphate + NAD+ <=> D-Glucono-1,5-lactone 6-phosphate + NADH + H+ (R10907, EC 1.1.1.363). Catalysed by glucose-6-phosphate 1-dehydrogenase: MLM_1190, MLM_1747.
(2) D-Glucono-1,5-lactone 6-phosphate <=> 6-Phospho-D-gluconate. D-Glucono-1,5-lactone 6-phosphate + H2O <=> 6-Phospho-D-gluconate (R02035, EC 3.1.1.31). Catalysed by 6-phosphogluconolactonase: MLM_1745.
(3) 6-Phospho-D-gluconate <=> D-Ribulose 5-phosphate. 6-Phospho-D-gluconate + NADP+ <=> D-Ribulose 5-phosphate + CO2 + NADPH + H+ (R01528, EC 1.1.1.44). Catalysed by 6-phosphogluconate dehydrogenase: MLM_1191, MLM_2309. Alternatively: 6-Phospho-D-gluconate + NAD+ <=> D-Ribulose 5-phosphate + CO2 + NADH + H+ (R10221, EC 1.1.1.343). Catalysed by 6-phosphogluconate dehydrogenase: MLM_1191, MLM_2309.
(4) D-Ribulose 5-phosphate <=> D-Xylulose 5-phosphate (R01529, EC 5.1.3.1). Catalysed by ribulose-phosphate 3-epimerase: MLM_1716.
(5) From the product of step 3: D-Ribulose 5-phosphate <=> D-Ribose 5-phosphate. D-Ribose 5-phosphate <=> D-Ribulose 5-phosphate (R01056, EC 5.3.1.6). Catalysed by ribose 5-phosphate isomerase B: MLM_2804.
(6) D-Ribose 5-phosphate + D-Xylulose 5-phosphate <=> Sedoheptulose 7-phosphate + D-Glyceraldehyde 3-phosphate. Sedoheptulose 7-phosphate + D-Glyceraldehyde 3-phosphate <=> D-Ribose 5-phosphate + D-Xylulose 5-phosphate (R01641, EC 2.2.1.1). Catalysed by transketolase: MLM_1749.
(7) Sedoheptulose 7-phosphate + D-Glyceraldehyde 3-phosphate <=> D-Erythrose 4-phosphate + D-Fructose 6-phosphate (R08575, EC 2.2.1.2). Catalysed by transaldolase: MLM_1748.
(8) D-Erythrose 4-phosphate + D-Xylulose 5-phosphate <=> D-Fructose 6-phosphate + D-Glyceraldehyde 3-phosphate. D-Fructose 6-phosphate + D-Glyceraldehyde 3-phosphate <=> D-Erythrose 4-phosphate + D-Xylulose 5-phosphate (R01067, EC 2.2.1.1). Catalysed by transketolase: MLM_1749.
(9) D-Fructose 6-phosphate <=> alpha-D-Glucose 6-phosphate. alpha-D-Glucose 6-phosphate <=> D-Fructose 6-phosphate (R13199, EC 5.3.1.9). Catalysed by glucose-6-phosphate isomerase: MLM_1019.
(10) alpha-D-Glucose 6-phosphate <=> beta-D-Glucose 6-phosphate (R02739, EC 5.3.1.9). Catalysed by glucose-6-phosphate isomerase: MLM_1019.

Assimilatory sulfate reduction, sulfate => H2S (module M00176, complete in this genome)
(1) Sulfate <=> Adenylyl sulfate. ATP + Sulfate <=> Diphosphate + Adenylyl sulfate (R00529, EC 2.7.7.4). Catalysed by bifunctional enzyme CysN/CysC: MLM_1370; sulfate adenylyltransferase subunit 2: MLM_1369.
(2) Adenylyl sulfate <=> 3'-Phosphoadenylyl sulfate. ATP + Adenylyl sulfate <=> ADP + 3'-Phosphoadenylyl sulfate (R00509, EC 2.7.1.25). Catalysed by bifunctional enzyme CysN/CysC: MLM_1370.
(3) 3'-Phosphoadenylyl sulfate <=> Sulfite. Thioredoxin + 3'-Phosphoadenylyl sulfate <=> Thioredoxin disulfide + Sulfite + Adenosine 3',5'-bisphosphate (R02021, EC 1.8.4.8). Catalysed by phosphoadenosine phosphosulfate reductase: MLM_1887, MLM_2721.
(4) Sulfite <=> Hydrogen sulfide. Hydrogen sulfide + 6 Oxidized ferredoxin + 3 H2O <=> Sulfite + 6 Reduced ferredoxin + 6 H+ (R00859, EC 1.8.7.1). Catalysed by sulfite reductase (ferredoxin): MLM_1889.

Reductive citrate cycle (Arnon-Buchanan cycle) (module M00173, partly present)
(1) Acetyl-CoA <=> Pyruvate. 2 Reduced ferredoxin + Acetyl-CoA + CO2 + 2 H+ <=> 2 Oxidized ferredoxin + Pyruvate + CoA (R01196, EC 1.2.7.11). Catalysed by 2-oxoglutarate/2-oxoacid ferredoxin oxidoreductase subunit alpha: MLM_2796; 2-oxoglutarate/2-oxoacid ferredoxin oxidoreductase subunit beta: MLM_2795.
(2) Pyruvate <=> Phosphoenolpyruvate. ATP + Pyruvate + Orthophosphate <=> AMP + Phosphoenolpyruvate + Diphosphate (R00206, EC 2.7.9.1). Catalysed by pyruvate, orthophosphate dikinase: MLM_1197.
(3) Phosphoenolpyruvate <=> Oxaloacetate. Reaction R00345. No gene is listed for this step.
* Alternative to steps 2-3: Pyruvate <=> Oxaloacetate. ATP + Pyruvate + HCO3- <=> ADP + Orthophosphate + Oxaloacetate (R00344, EC 6.4.1.1). Catalysed by pyruvate carboxylase: MLM_0569.
(4) Oxaloacetate <=> (S)-Malate. (S)-Malate + NAD+ <=> Oxaloacetate + NADH + H+ (R00342, EC 1.1.1.37). Catalysed by malate dehydrogenase: MLM_1306.
(5) (S)-Malate <=> Fumarate. (S)-Malate <=> Fumarate + H2O (R01082, EC 4.2.1.2). Catalysed by fumarate hydratase, class II: MLM_1169.
(6) Fumarate <=> Succinate. Quinone + Succinate <=> Hydroquinone + Fumarate (R02164, EC 1.3.5.1). Catalysed by succinate dehydrogenase flavoprotein subunit: MLM_0471, MLM_3457; succinate dehydrogenase iron-sulfur subunit: MLM_0470, MLM_3458.
(7) Succinate <=> Succinyl-CoA. ATP + Succinate + CoA <=> ADP + Orthophosphate + Succinyl-CoA (R00405, EC 6.2.1.5). Catalysed by succinyl-CoA synthetase alpha subunit: MLM_1027; succinyl-CoA synthetase beta subunit: MLM_1026.
(8) Succinyl-CoA <=> 2-Oxoglutarate. 2 Reduced ferredoxin + Succinyl-CoA + CO2 + 2 H+ <=> 2 Oxidized ferredoxin + 2-Oxoglutarate + CoA (R01197, EC 1.2.7.11, 1.2.7.3). Catalysed by 2-oxoglutarate/2-oxoacid ferredoxin oxidoreductase subunit alpha: MLM_2796; 2-oxoglutarate/2-oxoacid ferredoxin oxidoreductase subunit beta: MLM_2795.
(9) 2-Oxoglutarate <=> Isocitrate. Isocitrate + NADP+ <=> 2-Oxoglutarate + CO2 + NADPH + H+ (R00267, EC 1.1.1.42). Catalysed by isocitrate dehydrogenase: MLM_3471, MLM_3473.
(10) Isocitrate <=> cis-Aconitate. Isocitrate <=> cis-Aconitate + H2O (R01900, EC 4.2.1.3). Catalysed by aconitate hydratase A / 2-methylisocitrate dehydratase: MLM_1772.
(11) cis-Aconitate <=> Citrate. Citrate <=> cis-Aconitate + H2O (R01325, EC 4.2.1.3). Catalysed by aconitate hydratase A / 2-methylisocitrate dehydratase: MLM_1772.
(12) Citrate <=> (3S)-Citryl-CoA. Reaction R01322. No gene is listed for this step.
(13) (3S)-Citryl-CoA <=> Oxaloacetate + Acetyl-CoA. Reaction R00354. No gene is listed for this step.

Reductive pentose phosphate cycle (Calvin cycle) (module M00165, partly present)
(1) CO2 + D-Ribulose 1,5-bisphosphate <=> 3-Phospho-D-glycerate. Reaction R00024. No gene is listed for this step.
(2) 3-Phospho-D-glycerate <=> 3-Phospho-D-glyceroyl phosphate. ATP + 3-Phospho-D-glycerate <=> ADP + 3-Phospho-D-glyceroyl phosphate (R01512, EC 2.7.2.3). Catalysed by phosphoglycerate kinase: MLM_1740.
(3) 3-Phospho-D-glyceroyl phosphate <=> D-Glyceraldehyde 3-phosphate. D-Glyceraldehyde 3-phosphate + Orthophosphate + NAD+ <=> 3-Phospho-D-glyceroyl phosphate + NADH + H+ (R01061, EC 1.2.1.12). Catalysed by glyceraldehyde 3-phosphate dehydrogenase (phosphorylating): MLM_1739.
(4) D-Glyceraldehyde 3-phosphate <=> Glycerone phosphate (R01015, EC 5.3.1.1). Catalysed by triosephosphate isomerase (TIM): MLM_1741.
(5) D-Glyceraldehyde 3-phosphate + Glycerone phosphate <=> D-Fructose 1,6-bisphosphate. D-Fructose 1,6-bisphosphate <=> Glycerone phosphate + D-Glyceraldehyde 3-phosphate (R01068, EC 4.1.2.13). Catalysed by fructose-bisphosphate aldolase, class I: MLM_0204.
(6) D-Fructose 1,6-bisphosphate <=> D-Fructose 6-phosphate. D-Fructose 1,6-bisphosphate + H2O <=> D-Fructose 6-phosphate + Orthophosphate (R00762, EC 3.1.3.11). Catalysed by fructose-1,6-bisphosphatase II: MLM_1169A; fructose-bisphosphatase: MLM_3323.
(7) D-Fructose 6-phosphate + D-Glyceraldehyde 3-phosphate <=> D-Erythrose 4-phosphate + D-Xylulose 5-phosphate. Reaction R01067 (MLM_1749), as in step 8 of module M00004.
(8) D-Erythrose 4-phosphate + Glycerone phosphate <=> Sedoheptulose 1,7-bisphosphate. Sedoheptulose 1,7-bisphosphate <=> Glycerone phosphate + D-Erythrose 4-phosphate (R01829, EC 4.1.2.13). Catalysed by fructose-bisphosphate aldolase, class I: MLM_0204.
(9) From the product of step 7: D-Erythrose 4-phosphate + D-Fructose 6-phosphate <=> Sedoheptulose 7-phosphate + D-Glyceraldehyde 3-phosphate. Reaction R08575 (MLM_1748), as in step 7 of module M00004.
(10) From the product of step 8: Sedoheptulose 1,7-bisphosphate <=> Sedoheptulose 7-phosphate. Reaction R01845. No gene is listed for this step.
(11) Sedoheptulose 7-phosphate + D-Glyceraldehyde 3-phosphate <=> D-Ribose 5-phosphate + D-Xylulose 5-phosphate. Reaction R01641 (MLM_1749), as in step 6 of module M00004.
(12) D-Ribose 5-phosphate <=> D-Ribulose 5-phosphate. Reaction R01056 (MLM_2804), as in step 5 of module M00004.
(13) From the product of step 11: D-Xylulose 5-phosphate <=> D-Ribulose 5-phosphate. Reaction R01529 (MLM_1716), as in step 4 of module M00004.
(14) D-Ribulose 5-phosphate <=> D-Ribulose 1,5-bisphosphate. Reaction R01523. No gene is listed for this step.

F420 biosynthesis, archaea (module M00378, partly present)
(1) 5-Amino-6-(1-D-ribitylamino)uracil <=> 5-Amino-5-(4-hydroxybenzyl)-6-(D-ribitylimino)-5,6-dihydrouracil. 5-Amino-6-(1-D-ribitylamino)uracil + L-Tyrosine + S-Adenosyl-L-methionine <=> 5-Amino-5-(4-hydroxybenzyl)-6-(D-ribitylimino)-5,6-dihydrouracil + Iminoglycine + L-Methionine + 5'-Deoxyadenosine (R12161, EC 2.5.1.147). Catalysed by FO synthase: MLM_1243.
(2) 5-Amino-5-(4-hydroxybenzyl)-6-(D-ribitylimino)-5,6-dihydrouracil <=> 7,8-Didemethyl-8-hydroxy-5-deazariboflavin. 5-Amino-5-(4-hydroxybenzyl)-6-(D-ribitylimino)-5,6-dihydrouracil + S-Adenosyl-L-methionine <=> 7,8-Didemethyl-8-hydroxy-5-deazariboflavin + Ammonia + L-Methionine + 5'-Deoxyadenosine (R12162, EC 4.3.1.32). Catalysed by FO synthase: MLM_1243.
(3) New starting compound: (2S)-2-Phospholactate <=> (2S)-Lactyl-2-diphospho-5'-guanosine. (2S)-2-Phospholactate + GTP <=> (2S)-Lactyl-2-diphospho-5'-guanosine + Diphosphate (R09397, EC 2.7.7.68). Catalysed by 2-phospho-L-lactate/phosphoenolpyruvate guanylyltransferase: MLM_3043.
(4) (2S)-Lactyl-2-diphospho-5'-guanosine + 7,8-Didemethyl-8-hydroxy-5-deazariboflavin <=> Coenzyme F420-0. 7,8-Didemethyl-8-hydroxy-5-deazariboflavin + (2S)-Lactyl-2-diphospho-5'-guanosine <=> Coenzyme F420-0 + GMP (R09398, EC 2.7.8.28). Catalysed by LPPG:FO 2-phospho-L-lactate transferase: MLM_3383.
(5) Coenzyme F420-0 <=> Coenzyme F420-1. Coenzyme F420-0 + GTP + L-Glutamate <=> Coenzyme F420-1 + GDP + Orthophosphate (R09399, EC 6.3.2.31). Catalysed by dehydro coenzyme F420 reductase / coenzyme F420-0:L-glutamate ligase / coenzyme F420-1:gamma-L-glutamate ligase: MLM_3384.
(6) Coenzyme F420-1 <=> Coenzyme F420. Coenzyme F420-1 + GTP + L-Glutamate <=> Coenzyme F420 + GDP + Orthophosphate (R09400, EC 6.3.2.34). Catalysed by dehydro coenzyme F420 reductase / coenzyme F420-0:L-glutamate ligase / coenzyme F420-1:gamma-L-glutamate ligase: MLM_3384.

Methylcitrate cycle (module M00982, partly present)
(1) Oxaloacetate + Propanoyl-CoA <=> 2-Methylcitrate. 2-Methylcitrate + CoA <=> Propanoyl-CoA + Oxaloacetate + H2O (R00931, EC 2.3.3.5). Catalysed by 2-methylcitrate synthase: MLM_0570.
(2) 2-Methylcitrate <=> 2-Methyl-trans-aconitate. Reaction R11263. No gene is listed for this step.
(3) 2-Methyl-trans-aconitate <=> (Z)-But-2-ene-1,2,3-tricarboxylate. Reaction R11264. No gene is listed for this step.
* Alternative to steps 2-3: 2-Methylcitrate <=> (Z)-But-2-ene-1,2,3-tricarboxylate. 2-Methylcitrate <=> (Z)-But-2-ene-1,2,3-tricarboxylate + H2O (R04424, EC 4.2.1.79). Catalysed by 2-methylcitrate dehydratase: MLM_0572.
(4) (Z)-But-2-ene-1,2,3-tricarboxylate <=> (2S,3R)-3-Hydroxybutane-1,2,3-tricarboxylate. (2S,3R)-3-Hydroxybutane-1,2,3-tricarboxylate <=> (Z)-But-2-ene-1,2,3-tricarboxylate + H2O (R04425, EC 4.2.1.99). Catalysed by aconitate hydratase A / 2-methylisocitrate dehydratase: MLM_1772.
(5) (2S,3R)-3-Hydroxybutane-1,2,3-tricarboxylate <=> Succinate. (2S,3R)-3-Hydroxybutane-1,2,3-tricarboxylate <=> Pyruvate + Succinate (R00409, EC 4.1.3.30). Catalysed by isocitrate/methylisocitrate lyase: MLM_3847; methylisocitrate lyase: MLM_0571.
(6) Succinate <=> Fumarate. Reaction R02164 (MLM_0471, MLM_3457, MLM_0470, MLM_3458), as in step 6 of module M00173.
(7) Fumarate <=> (S)-Malate. Reaction R01082 (MLM_1169), as in step 5 of module M00173.
(8) (S)-Malate <=> Oxaloacetate. Reaction R00342 (MLM_1306), as in step 4 of module M00173. Alternatively: (S)-Malate + Quinone <=> Oxaloacetate + Hydroquinone (R00361, EC 1.1.5.4). Catalysed by malate dehydrogenase (quinone): MLM_2937.

Dissimilatory nitrate reduction, nitrate => ammonia (module M00530, partly present)
(1) Nitrate <=> Nitrite. Nitrite + Acceptor + H2O <=> Nitrate + Reduced acceptor (R00798, EC 1.7.99.-). Catalysed by nitrate reductase / nitrite oxidoreductase, alpha subunit: MLM_1234; nitrate reductase / nitrite oxidoreductase, beta subunit: MLM_1235; nitrate reductase gamma subunit: MLM_1237. Alternatively: Nitrate + Hydroquinone <=> Nitrite + Quinone + H2O (R09497, EC 1.7.5.1). Catalysed by nitrate reductase / nitrite oxidoreductase, alpha subunit: MLM_1234; nitrate reductase / nitrite oxidoreductase, beta subunit: MLM_1235; nitrate reductase gamma subunit: MLM_1237.
(2) Nitrite <=> Ammonia. Reaction R00787 or R05712. No gene is listed for this step.

Further reactions
* Acetyl-CoA <=> Malonyl-CoA. ATP + Acetyl-CoA + HCO3- <=> ADP + Orthophosphate + Malonyl-CoA (R00742, EC 6.4.1.2). Catalysed by acetyl-CoA carboxylase biotin carboxyl carrier protein: MLM_3329; acetyl-CoA/propionyl-CoA/long-chain acyl-CoA carboxylase, biotin carboxylase, biotin carboxyl carrier protein: MLM_3415; acetyl-CoA/propionyl-CoA carboxylase carboxyl transferase subunit: MLM_1919.
* 3-Hydroxypropionyl-CoA <=> Propenoyl-CoA. 3-Hydroxypropionyl-CoA <=> Propenoyl-CoA + H2O (R03045, EC 4.2.1.17). Catalysed by enoyl-CoA hydratase: MLM_1142, MLM_1769, MLM_3127; 3-hydroxyacyl-CoA dehydrogenase / enoyl-CoA hydratase / 3-hydroxybutyryl-CoA epimerase: MLM_0939.
* Propanoyl-CoA <=> (S)-Methylmalonyl-CoA. ATP + Propanoyl-CoA + HCO3- <=> ADP + Orthophosphate + (S)-Methylmalonyl-CoA (R01859, EC 6.4.1.3). Catalysed by acetyl-CoA/propionyl-CoA/long-chain acyl-CoA carboxylase, biotin carboxylase, biotin carboxyl carrier protein: MLM_3415; acetyl-CoA/propionyl-CoA carboxylase carboxyl transferase subunit: MLM_1919; propionyl-CoA/long-chain acyl-CoA carboxylase carboxyl transferase subunit: MLM_3409; acyl-CoA carboxylase epsilon subunit: MLM_3410.
* 2-Methylfumaryl-CoA <=> 3-Methylfumaryl-CoA (R09283, EC 5.4.1.3). Catalysed by 2-methylfumaryl-CoA isomerase: MLM_2882.
* Crotonoyl-CoA <=> (S)-3-Hydroxybutanoyl-CoA. (S)-3-Hydroxybutanoyl-CoA <=> Crotonoyl-CoA + H2O (R03026, EC 4.2.1.17). Catalysed by enoyl-CoA hydratase: MLM_1142, MLM_1769, MLM_3127; 3-hydroxyacyl-CoA dehydrogenase / enoyl-CoA hydratase / 3-hydroxybutyryl-CoA epimerase: MLM_0939.
* (S)-3-Hydroxybutanoyl-CoA <=> Acetoacetyl-CoA. (S)-3-Hydroxybutanoyl-CoA + NAD+ <=> Acetoacetyl-CoA + NADH + H+ (R01975, EC 1.1.1.35). Catalysed by 3-hydroxyacyl-CoA dehydrogenase / enoyl-CoA hydratase / 3-hydroxybutyryl-CoA epimerase: MLM_0939.
* Acetoacetyl-CoA <=> Acetyl-CoA. 2 Acetyl-CoA <=> CoA + Acetoacetyl-CoA (R00238, EC 2.3.1.16, 2.3.1.9). Catalysed by acetyl-CoA C-acetyltransferase: MLM_0465, MLM_0748, MLM_0759, MLM_0779, MLM_0938, MLM_1145, MLM_1867, MLM_2288; acetyl-CoA acyltransferase: MLM_0748, MLM_0759, MLM_1867, MLM_1421.
* 2-Hydroxy-2,4-pentadienoate <=> 4-Hydroxy-2-oxopentanoate. 2-Hydroxy-2,4-pentadienoate + H2O <=> 4-Hydroxy-2-oxopentanoate (R02601, EC 4.2.1.80). Catalysed by 2-keto-4-pentenoate hydratase: MLM_0770.
* 4-Hydroxy-2-oxopentanoate <=> Pyruvate + Acetaldehyde. Acetaldehyde + Pyruvate <=> 4-Hydroxy-2-oxopentanoate (R00750, EC 4.1.3.39). Catalysed by 4-hydroxy 2-oxovalerate aldolase: MLM_0772.
* Acetaldehyde <=> Acetyl-CoA. Acetaldehyde + CoA + NAD+ <=> Acetyl-CoA + NADH + H+ (R00228, EC 1.2.1.10). Catalysed by acetaldehyde dehydrogenase: MLM_0771.
* Oxaloacetate + Acetyl-CoA <=> Citrate. Citrate + CoA <=> Acetyl-CoA + H2O + Oxaloacetate (R00351, EC 2.3.3.1, 2.3.3.5). Catalysed by citrate synthase: MLM_0970; 2-methylcitrate synthase: MLM_0570.
* Isocitrate <=> Oxalosuccinate. Isocitrate + NADP+ <=> Oxalosuccinate + NADPH + H+ (R01899, EC 1.1.1.42). Catalysed by isocitrate dehydrogenase: MLM_3471, MLM_3473.
* Oxalosuccinate <=> 2-Oxoglutarate. Oxalosuccinate <=> 2-Oxoglutarate + CO2 (R00268, EC 1.1.1.42). Catalysed by isocitrate dehydrogenase: MLM_3471, MLM_3473.
* 2-Oxoglutarate <=> L-Glutamate. L-Glutamate + NADP+ + H2O <=> 2-Oxoglutarate + Ammonia + NADPH + H+ (R00248, EC 1.4.1.13). Catalysed by glutamate synthase (NADPH) large chain: MLM_0112; glutamate synthase (NADPH) small chain: MLM_0113.
* 5-Aminopentanoate <=> 5-Oxopentanoate. 5-Aminopentanoate + 2-Oxoglutarate <=> 5-Oxopentanoate + L-Glutamate (R02274, EC 2.6.1.48). Catalysed by 4-aminobutyrate aminotransferase / (S)-3-amino-2-methylpropionate transaminase / 5-aminovalerate transaminase: MLM_1627.
* 5-Oxopentanoate <=> Glutarate. 5-Oxopentanoate + NAD+ + H2O <=> Glutarate + NADH + H+ (R02401, EC 1.2.1.20). Catalysed by succinate-semialdehyde dehydrogenase / glutarate-semialdehyde dehydrogenase: MLM_0446.
* Glutaryl-CoA <=> Crotonoyl-CoA. Glutaryl-CoA + Electron-transferring flavoprotein <=> Crotonoyl-CoA + Reduced electron-transferring flavoprotein + CO2 (R02488, EC 1.3.8.6). Catalysed by glutaryl-CoA dehydrogenase: MLM_3931.
* L-2-Aminoadipate 6-semialdehyde <=> L-2-Aminoadipate (R13037). Catalysed by L-aminoadipate-semialdehyde dehydrogenase: MLM_3423.
* Glycine <=> L-Serine. 5,10-Methylenetetrahydrofolate + Glycine + H2O <=> Tetrahydrofolate + L-Serine (R00945, EC 2.1.2.1). Catalysed by glycine hydroxymethyltransferase: MLM_1163.
* D-Glycerate <=> 2-Phospho-D-glycerate. D-Glycerate + ATP <=> 2-Phospho-D-glycerate + ADP (R08572, EC 2.7.1.165). Catalysed by glycerate 2-kinase: MLM_1975.
* 2-Phospho-D-glycerate <=> Phosphoenolpyruvate. 2-Phospho-D-glycerate <=> Phosphoenolpyruvate + H2O (R00658, EC 4.2.1.11). Catalysed by enolase 1/2/3: MLM_1111.
* trans-Cinnamate <=> cis-3-(3-Carboxyethenyl)-3,5-cyclohexadiene-1,2-diol. trans-Cinnamate + Oxygen + NADH + H+ <=> cis-3-(3-Carboxyethenyl)-3,5-cyclohexadiene-1,2-diol + NAD+ (R06783, EC 1.14.12.19). Catalysed by 3-phenylpropionate/trans-cinnamate dioxygenase ferredoxin reductase component: MLM_2286.
* 5-Carboxy-2-pentenoyl-CoA <=> (3S)-3-Hydroxyadipyl-CoA. 5-Carboxy-2-pentenoyl-CoA + H2O <=> (3S)-3-Hydroxyadipyl-CoA (R06942, EC 4.2.1.17). Catalysed by enoyl-CoA hydratase: MLM_1142, MLM_1769, MLM_3127; 3-hydroxyacyl-CoA dehydrogenase / enoyl-CoA hydratase / 3-hydroxybutyryl-CoA epimerase: MLM_0939.
* (3S)-3-Hydroxyadipyl-CoA <=> 3-Oxoadipyl-CoA. (3S)-3-Hydroxyadipyl-CoA + NAD+ <=> 3-Oxoadipyl-CoA + NADH + H+ (R06941, EC 1.1.1.157, 1.1.1.35). Catalysed by 3-hydroxybutyryl-CoA dehydrogenase: MLM_3846; 3-hydroxyacyl-CoA dehydrogenase / enoyl-CoA hydratase / 3-hydroxybutyryl-CoA epimerase: MLM_0939.
* 3-Oxoadipyl-CoA <=> Succinyl-CoA. Succinyl-CoA + Acetyl-CoA <=> CoA + 3-Oxoadipyl-CoA (R00829, EC 2.3.1.16). Catalysed by acetyl-CoA acyltransferase: MLM_0748, MLM_0759, MLM_1867, MLM_1421.
* Acetate <=> Acetyl phosphate. ATP + Acetate <=> ADP + Acetyl phosphate (R00315, EC 2.7.2.1). Catalysed by acetate kinase: MLM_3923.
* Acetate <=> Acetyl-CoA. ATP + Acetate + CoA <=> AMP + Diphosphate + Acetyl-CoA (R00235, EC 6.2.1.1). Catalysed by acetyl-CoA synthetase: MLM_0645.
* 10-Formyltetrahydrofolate <=> 5,10-Methenyltetrahydrofolate. 5,10-Methenyltetrahydrofolate + H2O <=> 10-Formyltetrahydrofolate + H+ (R01655, EC 3.5.4.9). Catalysed by methylenetetrahydrofolate dehydrogenase (NADP+) / methenyltetrahydrofolate cyclohydrolase: MLM_3481.
* 5,10-Methenyltetrahydrofolate <=> 5,10-Methylenetetrahydrofolate. 5,10-Methylenetetrahydrofolate + NADP+ <=> 5,10-Methenyltetrahydrofolate + NADPH (R01220, EC 1.5.1.5). Catalysed by methylenetetrahydrofolate dehydrogenase (NADP+) / methenyltetrahydrofolate cyclohydrolase: MLM_3481.
* (2R)-3-Sulfolactate <=> 3-Sulfopyruvate. (2R)-3-Sulfolactate + NAD+ <=> 3-Sulfopyruvate + NADH + H+ (R07136, EC 1.1.1.37). Catalysed by malate dehydrogenase: MLM_1306.
* L-Aspartate <=> 4-Phospho-L-aspartate. ATP + L-Aspartate <=> ADP + 4-Phospho-L-aspartate (R00480, EC 2.7.2.4). Catalysed by aspartate kinase: MLM_0605.
* 4-Phospho-L-aspartate <=> L-Aspartate 4-semialdehyde. L-Aspartate 4-semialdehyde + Orthophosphate + NADP+ <=> 4-Phospho-L-aspartate + NADPH + H+ (R02291, EC 1.2.1.11). Catalysed by aspartate-semialdehyde dehydrogenase: MLM_0606.
* 2-Hydroxycyclohexane-1-carbonyl-CoA <=> 2-Oxocyclohexane-1-carbonyl-CoA. 2-Hydroxycyclohexane-1-carbonyl-CoA + NAD+ <=> 2-Oxocyclohexane-1-carbonyl-CoA + NADH + H+ (R05582, EC 1.1.1.-). Catalysed by 2-hydroxycyclohexanecarboxyl-CoA dehydrogenase: MLM_1321, MLM_3930.
* D-Fructose 6-phosphate <=> D-Fructose 1,6-bisphosphate. ATP + D-Fructose 6-phosphate <=> ADP + D-Fructose 1,6-bisphosphate (R00756, EC 2.7.1.11). Catalysed by ATP-dependent phosphofructokinase / diphosphate-dependent phosphofructokinase: MLM_3067.
* 3,4-Dihydroxyphthalate <=> 3,4-Dihydroxybenzoate. 3,4-Dihydroxyphthalate <=> 3,4-Dihydroxybenzoate + CO2 (R01634, EC 4.1.1.69). Catalysed by 3,4-dihydroxyphthalate decarboxylase: MLM_1581.
* Acetaldehyde <=> Acetate. Acetaldehyde + NAD+ + H2O <=> Acetate + NADH + H+ (R00710, EC 1.2.1.3). Catalysed by aldehyde dehydrogenase (NAD+): MLM_0329, MLM_0436, MLM_1258.
* Glycolate <=> Glyoxylate. Glycolate + Oxygen <=> Glyoxylate + Hydrogen peroxide (R00475, EC 1.1.3.15). Catalysed by glycolate dehydrogenase FAD-linked subunit: MLM_1335.
* Glycolate <=> Glyoxylate. Glycolate + Acceptor <=> Glyoxylate + Reduced acceptor (R00476, EC 1.1.99.14). Catalysed by glycolate dehydrogenase FAD-linked subunit: MLM_1335.
* (S)-Malate <=> Glyoxylate. (S)-Malate + CoA <=> Acetyl-CoA + H2O + Glyoxylate (R00472, EC 2.3.3.9). Catalysed by malate synthase: MLM_2317.
* Pyruvate <=> Phosphoenolpyruvate. ATP + Pyruvate <=> ADP + Phosphoenolpyruvate (R00200, EC 2.7.1.40). Catalysed by pyruvate kinase: MLM_2537.
* Phosphoenolpyruvate <=> Enolpyruvoyl-2-diphospho-5'-guanosine. Phosphoenolpyruvate + GTP <=> Enolpyruvoyl-2-diphospho-5'-guanosine + Diphosphate (R12646, EC 2.7.7.105). Catalysed by 2-phospho-L-lactate/phosphoenolpyruvate guanylyltransferase: MLM_3043.
* Enolpyruvoyl-2-diphospho-5'-guanosine + 7,8-Didemethyl-8-hydroxy-5-deazariboflavin <=> Dehydro coenzyme F420-0. Enolpyruvoyl-2-diphospho-5'-guanosine + 7,8-Didemethyl-8-hydroxy-5-deazariboflavin <=> GMP + Dehydro coenzyme F420-0 (R12648, EC 2.7.8.28). Catalysed by LPPG:FO 2-phospho-L-lactate transferase: MLM_3383.
* Dehydro coenzyme F420-0 <=> Coenzyme F420-0. Coenzyme F420-0 + FMN <=> Dehydro coenzyme F420-0 + Reduced FMN (R12720, EC 1.3.8.17). Catalysed by dehydro coenzyme F420 reductase / coenzyme F420-0:L-glutamate ligase / coenzyme F420-1:gamma-L-glutamate ligase: MLM_3384.
* Pyruvate <=> Acetyl-CoA. Pyruvate + CoA + NAD+ <=> Acetyl-CoA + CO2 + NADH + H+ (R00209, EC 1.2.1.104). Catalysed by pyruvate dehydrogenase E1 component: MLM_1925; pyruvate dehydrogenase E2 component (dihydrolipoyllysine-residue acetyltransferase): MLM_1963.
* Succinate semialdehyde <=> Succinate. Succinate semialdehyde + NAD+ + H2O <=> Succinate + NADH + H+ (R00713, EC 1.2.1.16). Catalysed by succinate-semialdehyde dehydrogenase / glutarate-semialdehyde dehydrogenase: MLM_0446.
* Succinate semialdehyde <=> Succinate. Succinate semialdehyde + NADP+ + H2O <=> Succinate + NADPH + H+ (R00714, EC 1.2.1.16, 1.2.1.79). Catalysed by succinate-semialdehyde dehydrogenase / glutarate-semialdehyde dehydrogenase: MLM_0446.
* (S)-3-Hydroxybutanoyl-CoA <=> Acetoacetyl-CoA. (S)-3-Hydroxybutanoyl-CoA + NADP+ <=> Acetoacetyl-CoA + NADPH + H+ (R01976, EC 1.1.1.157). Catalysed by 3-hydroxybutyryl-CoA dehydrogenase: MLM_3846.
* Oxaloacetate <=> Phosphoenolpyruvate. GTP + Oxaloacetate <=> GDP + Phosphoenolpyruvate + CO2 (R00431, EC 4.1.1.32). Catalysed by phosphoenolpyruvate carboxykinase (GTP): MLM_0419.
* Oxaloacetate <=> Phosphoenolpyruvate. ITP + Oxaloacetate <=> IDP + Phosphoenolpyruvate + CO2 (R00726, EC 4.1.1.32). Catalysed by phosphoenolpyruvate carboxykinase (GTP): MLM_0419.
* L-Glutamate <=> L-Glutamine. 2 L-Glutamate + NADP+ <=> L-Glutamine + 2-Oxoglutarate + NADPH + H+ (R00114, EC 1.4.1.13). Catalysed by glutamate synthase (NADPH) large chain: MLM_0112; glutamate synthase (NADPH) small chain: MLM_0113.
* L-Glutamate <=> 2-Oxoglutarate. L-Glutamate + NAD+ + H2O <=> 2-Oxoglutarate + Ammonia + NADH + H+ (R00243, EC 1.4.1.2). Catalysed by glutamate dehydrogenase: MLM_2815.
* 2-Oxoglutarate <=> Succinyl-CoA. 2-Oxoglutarate + CoA + NAD+ <=> Succinyl-CoA + CO2 + NADH + H+ (R08549, EC 1.2.1.105). Catalysed by multifunctional 2-oxoglutarate metabolism enzyme: MLM_1310.
* L-Glutamate <=> 4-Aminobutanoate. L-Glutamate <=> 4-Aminobutanoate + CO2 (R00261, EC 4.1.1.15). Catalysed by glutamate decarboxylase: MLM_3536.
* 4-Aminobutanoate <=> Succinate semialdehyde. 4-Aminobutanoate + 2-Oxoglutarate <=> Succinate semialdehyde + L-Glutamate (R01648, EC 2.6.1.19). Catalysed by 4-aminobutyrate aminotransferase / (S)-3-amino-2-methylpropionate transaminase / 5-aminovalerate transaminase: MLM_1627.
* L-Glutamate <=> L-Glutamyl-tRNA(Glu). tRNA(Glu) + L-Glutamate + ATP <=> L-Glutamyl-tRNA(Glu) + Diphosphate + AMP (R05578, EC 6.1.1.17). Catalysed by glutamyl-tRNA synthetase: MLM_3051.
* L-Glutamyl-tRNA(Glu) <=> (S)-4-Amino-5-oxopentanoate. L-Glutamyl-tRNA(Glu) + NADPH + H+ <=> (S)-4-Amino-5-oxopentanoate + tRNA(Glu) + NADP+ (R04109, EC 1.2.1.70). Catalysed by glutamyl-tRNA reductase: MLM_3804.
* (S)-4-Amino-5-oxopentanoate <=> 5-Aminolevulinate. 5-Aminolevulinate <=> (S)-4-Amino-5-oxopentanoate (R02272, EC 5.4.3.8). Catalysed by glutamate-1-semialdehyde 2,1-aminomutase: MLM_3785.
* 5-Aminolevulinate <=> Porphobilinogen. 2 5-Aminolevulinate <=> Porphobilinogen + 2 H2O (R00036, EC 4.2.1.24). Catalysed by porphobilinogen synthase: MLM_3801.
* Porphobilinogen <=> Hydroxymethylbilane. 4 Porphobilinogen + H2O <=> Hydroxymethylbilane + 4 Ammonia (R00084, EC 2.5.1.61). Catalysed by hydroxymethylbilane synthase: MLM_3803.
* Hydroxymethylbilane <=> Uroporphyrinogen III. Hydroxymethylbilane <=> Uroporphyrinogen III + H2O (R03165, EC 4.2.1.75). Catalysed by uroporphyrinogen III methyltransferase / synthase: MLM_3802.
* Uroporphyrinogen III <=> Precorrin 2. 2 S-Adenosyl-L-methionine + Uroporphyrinogen III <=> 2 S-Adenosyl-L-homocysteine + Precorrin 2 (R03194, EC 2.1.1.107). Catalysed by uroporphyrin-III C-methyltransferase / precorrin-2 dehydrogenase / sirohydrochlorin ferrochelatase: MLM_2932; uroporphyrinogen III methyltransferase / synthase: MLM_3802.
* Precorrin 2 <=> Sirohydrochlorin. Precorrin 2 + NAD+ <=> Sirohydrochlorin + NADH + H+ (R03947, EC 1.3.1.76). Catalysed by uroporphyrin-III C-methyltransferase / precorrin-2 dehydrogenase / sirohydrochlorin ferrochelatase: MLM_2932.
* Isocitrate <=> Glyoxylate. Isocitrate <=> Succinate + Glyoxylate (R00479, EC 4.1.3.1). Catalysed by isocitrate/methylisocitrate lyase: MLM_3847.
* 3-Phospho-D-glycerate <=> 3-Phosphonooxypyruvate. 3-Phospho-D-glycerate + NAD+ <=> 3-Phosphonooxypyruvate + NADH + H+ (R01513, EC 1.1.1.95). Catalysed by D-3-phosphoglycerate dehydrogenase / 2-oxoglutarate reductase: MLM_3055.
* D-Fructose 6-phosphate <=> D-Fructose 1,6-bisphosphate. Diphosphate + D-Fructose 6-phosphate <=> Orthophosphate + D-Fructose 1,6-bisphosphate (R00764, EC 2.7.1.90). Catalysed by ATP-dependent phosphofructokinase / diphosphate-dependent phosphofructokinase: MLM_3067.
* D-Ribose 5-phosphate <=> 5-Phospho-alpha-D-ribose 1-diphosphate. ATP + D-Ribose 5-phosphate <=> AMP + 5-Phospho-alpha-D-ribose 1-diphosphate (R01049, EC 2.7.6.1). Catalysed by ribose-phosphate pyrophosphokinase: MLM_1104.
* L-Serine <=> O-Acetyl-L-serine. L-Serine + Acetyl-CoA <=> O-Acetyl-L-serine + CoA (R00586, EC 2.3.1.30). Catalysed by serine O-acetyltransferase: MLM_2642.
* Hydrogen sulfide + O-Acetyl-L-serine <=> Acetate + L-Cysteine. O-Acetyl-L-serine + Hydrogen sulfide <=> L-Cysteine + Acetate (R00897, EC 2.5.1.47). Catalysed by cysteine synthase: MLM_0625.
* L-Serine <=> 5,10-Methylenetetrahydromethanopterin. L-Serine + 5,6,7,8-Tetrahydromethanopterin <=> 5,10-Methylenetetrahydromethanopterin + Glycine + H2O (R09099, EC 2.1.2.1). Catalysed by glycine hydroxymethyltransferase: MLM_1163.
* 2-Phospho-D-glycerate <=> 3-Phospho-D-glycerate (R01518, EC 5.4.2.11). Catalysed by 2,3-bisphosphoglycerate-dependent phosphoglycerate mutase: MLM_3827.
* alpha-D-Glucose 6-phosphate <=> beta-D-Fructose 6-phosphate (R02740, EC 5.3.1.9). Catalysed by glucose-6-phosphate isomerase: MLM_1019.
